Nucleotide sugar metabolism in Streptococcus mitis SK579
Subsystem of AGORA2 Streptococcus mitis SK579, a genome-scale metabolic model of Streptococcus mitis SK579, version 2.01. It holds 5 reactions and 10 genes.

- CDP-3,6-dideoxy-D-glucose ⇌ CDP-3,6-dideoxy-D-mannose in the cytosol. CDP-3,6-dideoxy-D-glucose 2-epimerase, encoded by WP_000695336.1 or HMPREF1110_RS04710.
- dTTP + D-Glucose 1-phosphate + H+ → dTDP-glucose(2-) + Diphosphate in the cytosol. Glucose-1-Phosphate Thymidylyltransferase (EC 2.7.7.24), encoded by HMPREF1110_RS04700 or WP_000676136.1. MetaNetX MNXR69063.
- dTDP-glucose(2-) → dTDP-4-dehydro-6-deoxy-alpha-D-glucose(2-) + H2O in the cytosol. DTDPglucose 4, 6-Dehydratase (EC 4.2.1.46), encoded by HMPREF1110_RS04690 or WP_000141584.1. MetaNetX MNXR5009.
- ADP + H+ + alpha-D-Ribose 5-phosphate ⇌ ADPribose + phosphate in the cytosol. ADP:D-ribose-5-phosphate adenylyltransferase, encoded by WP_000832255.1 or HMPREF1110_RS04725.
- ATP + alpha-D-Ribose 5-phosphate ⇌ ADP + H+ + D-Ribose 1,5-bisphosphate in the cytosol. ATP:D-ribose-5-phosphate 1-phosphotransferase, encoded by WP_000068136.1 or HMPREF1110_RS06750.

Genes: WP_000695336.1, HMPREF1110_RS04710, HMPREF1110_RS04700, WP_000676136.1, WP_000832255.1, HMPREF1110_RS04725, WP_000068136.1, HMPREF1110_RS06750, HMPREF1110_RS04690, WP_000141584.1